17522 (SBRG/Pseudomonas_putida_GEMs): Sulfur metabolism
Organism: an organism or community that the file does not name
7 reactions and 7 genes.
The model file names no subsystems; reactions are grouped by the subsystem or pathway that their identifiers have in BiGG, VMH, KEGG or MetaCyc, so a group may be only a fragment of its pathway.

1. adenosine 5 phosphosulfate reductase (APSR), EC 1.8.4.10
   Adenosine 5'-phosphosulfate + Reduced thioredoxin -> AMP + 2 H+ + Sulfite + Oxidized thioredoxin  (cytosol)
   Genes: (PP_2328 and PP_0510) or (PP_2328 and PP_5069) or (PP_2328 and PP_5215)

2. adenosine 5 phosphosulfate reductase (APSR2)
   Adenosine 5'-phosphosulfate + Glutaredoxin (reduced) -> AMP + Glutaredoxin (oxidized) + 2 H+ + Sulfite  (cytosol)
   Genes: PP_2328 and PP_5054

3. FMNH2 dependent monooxygenase pentanesulfonate (FDMO5)
   Reduced FMN + O2 + Pentanesulfonate -> FMN + H2O + H+ + Pentanal + Sulfite  (cytosol)
   Genes: PP_0238
   MetaNetX MNXR99494

4. FMNH2 dependent monooxygenase (FDMOtau)
   Reduced FMN + O2 + Taurine -> Aminoacetaldehyde + FMN + H2O + H+ + Sulfite  (cytosol)
   Genes: PP_0238

5. Aminoacetaldehyde oxidation (ALDD31)
   Aminoacetaldehyde + H2O + Nicotinamide adenine dinucleotide -> Glycine + 2 H+ + Nicotinamide adenine dinucleotide - reduced  (cytosol)

6. Metanesulfonate reductase NADPH2 (MSULR), EC 1.8.2.2
   Methanethiol + 3 H2O + 3 Nicotinamide adenine dinucleotide phosphate <-> 4 H+ + Methanesulfonate + 3 Nicotinamide adenine dinucleotide phosphate - reduced  (cytosol)

7. Mycothiol synthase (MSHS)
   Acetyl-CoA + Cys-1D-myo-inositol 2-deoxy-D-glucopyranoside -> Coenzyme A + Mycothiol (reduced)  (cytosol)
   Genes: 31800_01393